Cardiolipin Biosynthesis CL(16:1(9Z)/16:1(9Z)/20:3(11Z,14Z,17Z)/14:0) (SMP0209809)

Organism: Homo sapiens
Category: Metabolite Pathway / Metabolic

Summary:
Cardiolipin (CL) is an important component of the inner mitochondrial membrane where it constitutes about 20% of the total lipid composition. It is essential for the optimal function of numerous enzymes that are involved in mitochondrial energy metabolism (Wikipedia). Cardiolipin biosynthesis occurs mainly in the mitochondria, but there also exists an alternative synthesis route for CDP-diacylglycerol that takes place in the endoplasmic reticulum. This second route may supplement this pathway. All membrane-localized enzymes are coloured dark green in the image. First, dihydroxyacetone phosphate (or glycerone phosphate) from glycolysis is used by the cytosolic enzyme glycerol-3-phosphate dehydrogenase [NAD(+)] to synthesize sn-glycerol 3-phosphate. Second, the mitochondrial outer membrane enzyme glycerol-3-phosphate acyltransferase esterifies an acyl-group to the sn-1 position of sn-glycerol 3-phosphate to form 1-acyl-sn-glycerol 3-phosphate (lysophosphatidic acid or LPA). Third, the enzyme 1-acyl-sn-glycerol-3-phosphate acyltransferase converts LPA into phosphatidic acid (PA or 1,2-diacyl-sn-glycerol 3-phosphate) by esterifying an acyl-group to the sn-2 position of the glycerol backbone. PA is then transferred to the inner mitochondrial membrane to continue cardiolipin synthesis. Fourth, magnesium-dependent phosphatidate cytidylyltransferase catalyzes the conversion of PA into CDP-diacylglycerol. Fifth, CDP-diacylglycerol--glycerol-3-phosphate 3-phosphatidyltransferase synthesizes phosphatidylglycerophosphate (PGP). Sixth, phosphatidylglycerophosphatase and protein-tyrosine phosphatase dephosphorylates PGP to form phosphatidylglycerol (PG). Last, cardiolipin synthase catalyzes the synthesis of cardiolipin by transferring a phosphatidyl group from a second CDP-diacylglycerol to PG. It requires a divalent metal cation cofactor.

Proteins:
Glycerol-3-phosphate dehydrogenase [NAD(+)], cytoplasmic (GPD1, P21695); 1-Acyl-sn-glycerol-3-phosphate acyltransferase epsilon (AGPAT5, Q9NUQ2); Phosphatidate cytidylyltransferase 2 (CDS2, O95674); CDP-diacylglycerol--glycerol-3-phosphate 3-phosphatidyltransferase, mitochondrial (PGS1, Q32NB8); Phosphatidylglycerophosphatase and protein-tyrosine phosphatase 1 (PTPMT1, Q8WUK0); Cardiolipin synthase (CRLS1, Q9UJA2)

Metabolites:
CDP-DG(16:1(9Z)/16:1(9Z)); Cytidine monophosphate; Cytidine triphosphate; Dihydroxyacetone phosphate; Glycerol 3-phosphate; LysoPA(16:1(9Z)/0:0); NAD; NADH; PA(16:1(9Z)/16:1(9Z)); Palmitoleyl-CoA; PG(16:0/16:0); PGP(16:1(9Z)/16:1(9Z))

Reactions among these elements:
1. Dihydroxyacetone phosphate + NADH => Glycerol 3-phosphate + NAD; catalysed by Glycerol-3-phosphate dehydrogenase [NAD(+)], cytoplasmic (GPD1)
2. Palmitoleyl-CoA + Glycerol 3-phosphate => Coenzyme A + LysoPA(16:1(9Z)/0:0); catalysed by Glycerol-3-phosphate acyltransferase (GPAM), glycerol-3-phosphate acyltransferase
3. LysoPA(16:1(9Z)/0:0) + Palmitoleyl-CoA => PA(16:1(9Z)/16:1(9Z)) + Coenzyme A; catalysed by 1-Acyl-sn-glycerol-3-phosphate acyltransferase epsilon (AGPAT5)
4. Cytidine triphosphate + PA(16:1(9Z)/16:1(9Z)) => Pyrophosphate + CDP-DG(16:1(9Z)/16:1(9Z)); catalysed by Phosphatidate cytidylyltransferase 2 (CDS2)
5. CDP-DG(16:1(9Z)/16:1(9Z)) + Glycerol 3-phosphate => PGP(16:1(9Z)/16:1(9Z)) + Cytidine monophosphate; catalysed by CDP-diacylglycerol--glycerol-3-phosphate 3-phosphatidyltransferase, mitochondrial (PGS1)

References:
PMID 16678169, PMID 21173190, PMID 22409430, PMID 16460752, PMID 24549054, PMID 7772607, PMID 14702039, PMID 17974005